Model Exported from COBRA Toolbox (emilpaulitz/PCM): MetaCyc:5-aminoimidazole ribonucleotide biosynthesis I
Organism: an organism or community that the file does not name
4 reactions and 5 genes.

- Adenosine 5-triphosphate + Glycine + 5-phospho-beta-D-ribosylaminium → Adenosine 5-diphosphate + Orthophosphate + H+, proton + 5-phosphoribosylglycineamide in the chloroplast. PRAM_GAR lygase (EC 6.3.4.13), encoded by ATKyr_1_1G18700. Rhea 17453, 17454; KEGG R04144; MetaNetX MNXR188698.
- Diphosphate, Pyrophosphate + Glutamate + 5-phospho-beta-D-ribosylaminium ⇌ H2O, water + Glutamine + 5-Phosphoribosyl 1-pyrophosphate in the chloroplast. 5-phosphoribosylamine:diphosphate phospho-alpha-D-ribosyltransferase (glutamate-amidating) (EC 2.4.2.14), encoded by ATKyr_1_2G18080 or ATKyr_1_4G42110 or ATKyr_1_4G46130. Rhea 14905, 14906; KEGG R01072; MetaNetX MNXR188137.
- H2O, water + Adenosine 5-triphosphate + Glutamine + 5-phosphoribosyl-formylglycinamide → Adenosine 5-diphosphate + Orthophosphate + Glutamate + H+, proton + 5-phosphoribosyl-N-formyl glycineamidine in the chloroplast. FGAM_L-glutamate amido-ligase (EC 6.3.5.3), no gene assigned. Rhea 17129, 17130; KEGG R04463; MetaNetX MNXR165854.
- Adenosine 5-triphosphate + 5-phosphoribosyl-N-formyl glycineamidine → Adenosine 5-diphosphate + Orthophosphate + H+, proton + 5-Aminoimidazole ribonucleotide in the chloroplast. 2-Formamido-5-phospo-ribosyl acetamide cyclo-ligase (EC 6.3.3.1), encoded by ATKyr_1_3G50200. Rhea 23032, 23033; KEGG R04208; MetaNetX MNXR108734.